Folate Metabolism in an organism or community that the file does not name
Subsystem of iJL197 (jclachance/iJL208), a genome-scale metabolic model of an organism or community that the file does not name. It holds 5 reactions and 3 genes.

- 7,8-Dihydrofolate + NADP+ ⇌ Folate + NADPH in the cytosol. Dihydrofolate reductase, encoded by Mfl383.
- 5-Formyltetrahydrofolate + H+ ⇌ H2O + 5,10-Methenyltetrahydrofolate in the cytosol. Aminomethyltransferase (EC 2.1.2.10), no gene assigned.
- H2O + 5,10-Methenyltetrahydrofolate ⇌ 10-Formyltetrahydrofolate + H+ in the cytosol. methenyltetrahydrofolate cyclohydrolase (EC 1.5.1.15, 3.5.4.9), encoded by Mfl167.
- 5,10-Methylenetetrahydrofolate + NADP+ ⇌ 5,10-Methenyltetrahydrofolate + NADPH in the cytosol. methylenetetrahydrofolate dehydrogenase (NADP) (EC 1.5.1.5), encoded by Mfl167.
- 5-Formyltetrahydrofolate + ATP → ADP + 5,10-Methenyltetrahydrofolate + Phosphate in the cytosol. 5-formethyltetrahydrofolate cyclo-ligase (EC 6.3.3.2), encoded by Mfl250.